One subsystem of Lactobacillus farciminis strain CNCM-I-3699-S (Tjmoutinho/Lactobacillus), a genome-scale metabolic model of Companilactobacillus farciminis: 7 reactions and 5 genes.
The model file names no subsystems; reactions are grouped by the subsystem or pathway that their identifiers have in BiGG, VMH, KEGG or MetaCyc, so a group may be only a fragment of its pathway.

1. (R)-Glycerate:NAD+ oxidoreductase, EC 1.1.1.60
   NAD + Glycerate <=> NADH + H+ + Tartronate semialdehyde  (cytosol)
   Genes: 1612_._27_._peg_._495 or 1612_._27_._peg_._495

2. (R)-Glycerate:NADP+ oxidoreductase, EC 1.1.1.60
   NADP + Glycerate <=> NADPH + H+ + Tartronate semialdehyde  (cytosol)
   Genes: 1612_._27_._peg_._495 or 1612_._27_._peg_._495

3. glycine synthase, EC 1.4.4.2, 1.8.1.4, 2.1.2.10
   NAD + Glycine + Tetrahydrofolate <=> NADH + CO2 + NH3 + 5-10-Methylenetetrahydrofolate  (cytosol)
   Genes: 1612_._27_._peg_._1798

4. 2-Phosphoglycolate phosphohydrolase, EC 3.1.3.18
   H2O + 2-Phosphoglycolate => Phosphate + Glycolate  (cytosol)
   Genes: 1612_._27_._peg_._512

5. Glycolate:NADP+ oxidoreductase, EC 1.1.1.26, 1.1.1.79
   NADP + Glycolate <=> NADPH + Glyoxalate + H+  (cytosol)
   Genes: 1612_._27_._peg_._1922 and 1612_._27_._peg_._1922

6. Glycolate:NAD+ oxidoreductase, EC 1.1.1.26, 1.1.1.29, 1.1.99.14
   NAD + Glycolate <=> NADH + Glyoxalate + H+  (cytosol)
   Genes: (1612_._27_._peg_._1922 and 1612_._27_._peg_._1922) or 1612_._27_._peg_._1922

7. hydroxypyruvate carboxy-lyase (glycolaldehyde-forming), EC 4.1.1.40
   H+ + Hydroxypyruvate <=> CO2 + Glycolaldehyde  (cytosol)
   Genes: 1612_._27_._peg_._1127

Genes: 1612_._27_._peg_._495, 1612_._27_._peg_._1922, 1612_._27_._peg_._1798, 1612_._27_._peg_._512, 1612_._27_._peg_._1127

Subsystem: Glyoxylate and dicarboxylate metabolism